fluoroacetate and fluorothreonine biosynthesis in an organism or community that the file does not name
Subsystem of GCA_025148125.1 (dienerlab/2026_strain_course), a genome-scale metabolic model of an organism or community that the file does not name. It holds 11 reactions and 1 gene.

- Phosphate + Adenosine <-> Adenine + Ribose 1-phosphate in the cytosol. Adenosine:phosphate alpha-D-ribosyltransferase (EC 2.4.2.1), encoded by CP102267_1_416.
- Phosphate + Deoxyadenosine <-> Adenine + deoxyribose-1-phosphate in the cytosol. Deoxyadenosine:orthophosphate ribosyltransferase (EC 2.4.2.1), encoded by CP102267_1_416.
- Phosphate + Deoxyguanosine <-> Guanine + deoxyribose-1-phosphate in the cytosol. Deoxyguanosine:orthophosphate ribosyltransferase (EC 2.4.2.1), encoded by CP102267_1_416.
- Phosphate + Guanosine <-> Ribose 1-phosphate + Guanine in the cytosol. guanosine:phosphate alpha-D-ribosyltransferase (EC 2.4.2.1), encoded by CP102267_1_416.
- Phosphate + Inosine <-> Ribose 1-phosphate + HYXN in the cytosol. inosine:phosphate alpha-D-ribosyltransferase (EC 2.4.2.1), encoded by CP102267_1_416.
- Phosphate + Deoxyinosine <-> HYXN + deoxyribose-1-phosphate in the cytosol. Deoxyinosine:orthophosphate ribosyltransferase (EC 2.4.2.1), encoded by CP102267_1_416.
- Phosphate + Deoxyuridine <-> Uracil + deoxyribose-1-phosphate in the cytosol. deoxyuridine:orthophosphate 2-deoxy-D-ribosyltransferase (EC 2.4.2.3, 2.4.2.2), encoded by CP102267_1_416.
- Phosphate + Nebularine <-> Ribose 1-phosphate + Purine in the cytosol. purine-nucleoside:phosphate ribosyltransferase (EC 2.4.2.1), encoded by CP102267_1_416.
- Phosphate + N-Ribosylnicotinamide -> H+ + Ribose 1-phosphate + Nicotinamide in the cytosol. N-Ribosylnicotinamide:orthophosphate ribosyltransferase (EC 2.4.2.1), encoded by CP102267_1_416.
- Phosphate + Nicotinate D-ribonucleoside -> H+ + Ribose 1-phosphate + Niacin in the cytosol. Nicotinate D-ribonucleoside:orthophosphate ribosyltransferase (EC 2.4.2.1), encoded by CP102267_1_416.
- Phosphate + Xanthosine -> Ribose 1-phosphate + XAN in the cytosol. Xanthosine:orthophosphate ribosyltransferase (EC 2.4.2.1), encoded by CP102267_1_416.